A KEGG organism pathway
Organism: Lucilia sericata (common green bottle fly) (Eukaryotes > Animals > Insects > Diptera) (part 2 of 9)
Projected from a reference pathway through KEGG orthologs, so not all of it need apply to this organism.

[Reaction sequence 7 (genes listed for only part of it)]
Step 2: 5-Phosphoribosylamine <=> 5'-Phosphoribosylglycinamide. ATP + 5-Phosphoribosylamine + Glycine <=> ADP + Orthophosphate + 5'-Phosphoribosylglycinamide (R04144, EC 6.3.4.13). Catalysed by phosphoribosylamine--glycine ligase / phosphoribosylglycinamide formyltransferase / phosphoribosylformylglycinamidine cyclo-ligase: Gart (119602312).
Step 3: 5'-Phosphoribosylglycinamide <=> 5'-Phosphoribosyl-N-formylglycinamide. 10-Formyltetrahydrofolate + 5'-Phosphoribosylglycinamide <=> Tetrahydrofolate + 5'-Phosphoribosyl-N-formylglycinamide (R04325, EC 2.1.2.2). Catalysed by phosphoribosylamine--glycine ligase / phosphoribosylglycinamide formyltransferase / phosphoribosylformylglycinamidine cyclo-ligase: Gart.
Step 4: 5'-Phosphoribosyl-N-formylglycinamide <=> 2-(Formamido)-N1-(5'-phosphoribosyl)acetamidine. ATP + 5'-Phosphoribosyl-N-formylglycinamide + L-Glutamine + H2O <=> ADP + Orthophosphate + 2-(Formamido)-N1-(5'-phosphoribosyl)acetamidine + L-Glutamate (R04463, EC 6.3.5.3). Catalysed by phosphoribosylformylglycinamidine synthase: Pfas (119610144).
Step 5: 2-(Formamido)-N1-(5'-phosphoribosyl)acetamidine <=> Aminoimidazole ribotide. ATP + 2-(Formamido)-N1-(5'-phosphoribosyl)acetamidine <=> ADP + Orthophosphate + Aminoimidazole ribotide (R04208, EC 6.3.3.1). Catalysed by phosphoribosylamine--glycine ligase / phosphoribosylglycinamide formyltransferase / phosphoribosylformylglycinamidine cyclo-ligase: Gart.
Step 6: Aminoimidazole ribotide <=> 5-Carboxyamino-1-(5-phospho-D-ribosyl)imidazole. Reaction R07404. No gene is listed for this step.
Step 7: 5-Carboxyamino-1-(5-phospho-D-ribosyl)imidazole <=> 1-(5-Phospho-D-ribosyl)-5-amino-4-imidazolecarboxylate. Reaction R07405. No gene is listed for this step.
* Alternative to steps 6-7: Aminoimidazole ribotide <=> 1-(5-Phospho-D-ribosyl)-5-amino-4-imidazolecarboxylate. 1-(5-Phospho-D-ribosyl)-5-amino-4-imidazolecarboxylate <=> Aminoimidazole ribotide + CO2 (R04209, EC 4.1.1.21). Catalysed by phosphoribosylaminoimidazole carboxylase / phosphoribosylaminoimidazole-succinocarboxamide synthase: 119602720, 119613245, 119615291, 119615292.
Step 8: 1-(5-Phospho-D-ribosyl)-5-amino-4-imidazolecarboxylate <=> 1-(5'-Phosphoribosyl)-5-amino-4-(N-succinocarboxamide)-imidazole. ATP + 1-(5-Phospho-D-ribosyl)-5-amino-4-imidazolecarboxylate + L-Aspartate <=> ADP + Orthophosphate + 1-(5'-Phosphoribosyl)-5-amino-4-(N-succinocarboxamide)-imidazole (R04591, EC 6.3.2.6). Catalysed by phosphoribosylaminoimidazole carboxylase / phosphoribosylaminoimidazole-succinocarboxamide synthase: 119602720, 119613245, 119615291, 119615292.
Step 9: 1-(5'-Phosphoribosyl)-5-amino-4-(N-succinocarboxamide)-imidazole <=> 1-(5'-Phosphoribosyl)-5-amino-4-imidazolecarboxamide. 1-(5'-Phosphoribosyl)-5-amino-4-(N-succinocarboxamide)-imidazole <=> Fumarate + 1-(5'-Phosphoribosyl)-5-amino-4-imidazolecarboxamide (R04559, EC 4.3.2.2). Catalysed by adenylosuccinate lyase: Adsl (119611173).
Step 10: 1-(5'-Phosphoribosyl)-5-amino-4-imidazolecarboxamide <=> 1-(5'-Phosphoribosyl)-5-formamido-4-imidazolecarboxamide. 10-Formyltetrahydrofolate + 1-(5'-Phosphoribosyl)-5-amino-4-imidazolecarboxamide <=> Tetrahydrofolate + 1-(5'-Phosphoribosyl)-5-formamido-4-imidazolecarboxamide (R04560, EC 2.1.2.3). Catalysed by phosphoribosylaminoimidazolecarboxamide formyltransferase / IMP cyclohydrolase: 119600937.
Step 11: 1-(5'-Phosphoribosyl)-5-formamido-4-imidazolecarboxamide <=> IMP. IMP + H2O <=> 1-(5'-Phosphoribosyl)-5-formamido-4-imidazolecarboxamide (R01127, EC 3.5.4.10). Catalysed by phosphoribosylaminoimidazolecarboxamide formyltransferase / IMP cyclohydrolase: 119600937.

[Reaction sequence 8 (genes listed for only part of it)]
Step 1: L-Methionine <=> S-Adenosyl-L-methionine. Orthophosphate + Diphosphate + S-Adenosyl-L-methionine <=> ATP + L-Methionine + H2O (R00177, EC 2.5.1.6). Catalysed by S-adenosylmethionine synthetase: Sam-S (119607988), 119615285.
Step 2: S-Adenosyl-L-methionine <=> S-Adenosylmethioninamine. S-Adenosyl-L-methionine + H+ <=> S-Adenosylmethioninamine + CO2 (R00178, EC 4.1.1.50). Catalysed by S-adenosylmethionine decarboxylase: SamDC (119605393).
Step 3: S-Adenosylmethioninamine <=> 5'-Methylthioadenosine. S-Adenosylmethioninamine + Putrescine <=> 5'-Methylthioadenosine + Spermidine (R01920, EC 2.5.1.16). Catalysed by spermidine synthase: SpdS (119601239).
Step 4: 5'-Methylthioadenosine <=> 5-Methylthio-D-ribose. Reaction R01401. No gene is listed for this step.
Step 5: 5-Methylthio-D-ribose <=> S-Methyl-5-thio-D-ribose 1-phosphate. Reaction R04143. No gene is listed for this step.
* Alternative to steps 4-5: 5'-Methylthioadenosine <=> S-Methyl-5-thio-D-ribose 1-phosphate. 5'-Methylthioadenosine + Orthophosphate <=> Adenine + S-Methyl-5-thio-D-ribose 1-phosphate (R01402, EC 2.4.2.28). Catalysed by 5'-methylthioadenosine phosphorylase: 119613238, 119615731.
Step 6: S-Methyl-5-thio-D-ribose 1-phosphate <=> S-Methyl-5-thio-D-ribulose 1-phosphate (R04420, EC 5.3.1.23). Catalysed by methylthioribose-1-phosphate isomerase: 119614029.
Step 7: S-Methyl-5-thio-D-ribulose 1-phosphate <=> 2,3-Diketo-5-methylthiopentyl-1-phosphate. S-Methyl-5-thio-D-ribulose 1-phosphate <=> 2,3-Diketo-5-methylthiopentyl-1-phosphate + H2O (R07392, EC 4.2.1.109). Catalysed by methylthioribulose-1-phosphate dehydratase: 119602970.
Step 8: 2,3-Diketo-5-methylthiopentyl-1-phosphate <=> 2-Hydroxy-3-keto-5-methylthiopentenyl-1-phosphate. Reaction R07393. No gene is listed for this step.
Step 9: 2-Hydroxy-3-keto-5-methylthiopentenyl-1-phosphate <=> 1,2-Dihydroxy-5-(methylthio)pent-1-en-3-one. Reaction R07394. No gene is listed for this step.
* Alternative to steps 8-9: 2,3-Diketo-5-methylthiopentyl-1-phosphate <=> 1,2-Dihydroxy-5-(methylthio)pent-1-en-3-one. 2,3-Diketo-5-methylthiopentyl-1-phosphate + H2O <=> 1,2-Dihydroxy-5-(methylthio)pent-1-en-3-one + Orthophosphate (R07395, EC 3.1.3.77). Catalysed by enolase-phosphatase E1: Enoph (119607469).
Step 10: 1,2-Dihydroxy-5-(methylthio)pent-1-en-3-one <=> 4-Methylthio-2-oxobutanoic acid. 1,2-Dihydroxy-5-(methylthio)pent-1-en-3-one + Oxygen <=> 4-Methylthio-2-oxobutanoic acid + Formate (R07364, EC 1.13.11.54). Catalysed by 1,2-dihydroxy-3-keto-5-methylthiopentene dioxygenase: Adi1 (119607734).
Step 11: 4-Methylthio-2-oxobutanoic acid <=> L-Methionine. 4-Methylthio-2-oxobutanoic acid + L-Glutamate <=> L-Methionine + 2-Oxoglutarate (R07396, EC 2.6.1.5). Catalysed by tyrosine aminotransferase: 119610334, 119614038.

[Reaction sequence 9]
Step 1: L-Leucine <=> 4-Methyl-2-oxopentanoate. L-Leucine + 2-Oxoglutarate <=> 4-Methyl-2-oxopentanoate + L-Glutamate (R01090, EC 2.6.1.42). Catalysed by branched-chain amino acid aminotransferase: Bcat (119614353).
Step 2: 4-Methyl-2-oxopentanoate + Enzyme N6-(lipoyl)lysine => [Dihydrolipoyllysine-residue (2-methylpropanoyl)transferase] S-(3-methylbutanoyl)dihydrolipoyllysine. 4-Methyl-2-oxopentanoate + Thiamin diphosphate <=> 3-Methyl-1-hydroxybutyl-ThPP + CO2 (R07601, EC 1.2.4.4). Catalysed by 2-oxoisovalerate dehydrogenase E1 component subunit alpha: BckdhA (119600342); 2-oxoisovalerate dehydrogenase E1 component subunit beta: BckdhB (119603658). Then: 3-Methyl-1-hydroxybutyl-ThPP + Enzyme N6-(lipoyl)lysine <=> [Dihydrolipoyllysine-residue (2-methylpropanoyl)transferase] S-(3-methylbutanoyl)dihydrolipoyllysine + Thiamin diphosphate (R07602, EC 1.2.4.4). Catalysed by 2-oxoisovalerate dehydrogenase E1 component subunit alpha: BckdhA; 2-oxoisovalerate dehydrogenase E1 component subunit beta: BckdhB.
Step 3: [Dihydrolipoyllysine-residue (2-methylpropanoyl)transferase] S-(3-methylbutanoyl)dihydrolipoyllysine <=> 3-Methylbutanoyl-CoA + Enzyme N6-(dihydrolipoyl)lysine. 3-Methylbutanoyl-CoA + Enzyme N6-(dihydrolipoyl)lysine <=> CoA + [Dihydrolipoyllysine-residue (2-methylpropanoyl)transferase] S-(3-methylbutanoyl)dihydrolipoyllysine (R04097, EC 2.3.1.168). Catalysed by 2-oxoisovalerate dehydrogenase E2 component (dihydrolipoyl transacylase): Dbct (119605116).
Step 4: Enzyme N6-(dihydrolipoyl)lysine <=> Enzyme N6-(lipoyl)lysine. Reaction R07618 (119612868, 119613453), as in step 6 of reaction sequence 4.
Step 5: From the product of step 3: 3-Methylbutanoyl-CoA <=> 3-Methylcrotonyl-CoA. 3-Methylbutanoyl-CoA + FAD <=> 3-Methylcrotonyl-CoA + FADH2 (R04095, EC 1.3.8.4, 1.3.8.7). Catalysed by acyl-CoA dehydrogenase: Mcad; isovaleryl-CoA dehydrogenase: 119600769.
Step 6: 3-Methylcrotonyl-CoA <=> 3-Methylglutaconyl-CoA. ATP + 3-Methylcrotonyl-CoA + HCO3- <=> ADP + Orthophosphate + 3-Methylglutaconyl-CoA (R04138, EC 6.4.1.4). Catalysed by 3-methylcrotonyl-CoA carboxylase alpha subunit: Mccc1 (119600817); 3-methylcrotonyl-CoA carboxylase beta subunit: Mccc2 (119611591).
Step 7: 3-Methylglutaconyl-CoA <=> (S)-3-Hydroxy-3-methylglutaryl-CoA. (S)-3-Hydroxy-3-methylglutaryl-CoA <=> 3-Methylglutaconyl-CoA + H2O (R02085, EC 4.2.1.18). Catalysed by methylglutaconyl-CoA hydratase: 119604220.
Step 8: (S)-3-Hydroxy-3-methylglutaryl-CoA <=> Acetoacetate. (S)-3-Hydroxy-3-methylglutaryl-CoA <=> Acetyl-CoA + Acetoacetate (R01360, EC 4.1.3.4). Catalysed by hydroxymethylglutaryl-CoA lyase: 119616516.

[Reaction sequence 10]
Step 1: Oxaloacetate <=> Phosphoenolpyruvate. GTP + Oxaloacetate <=> GDP + Phosphoenolpyruvate + CO2 (R00431, EC 4.1.1.32). Catalysed by phosphoenolpyruvate carboxykinase (GTP): 119599535, 119599536. Alternatively: ITP + Oxaloacetate <=> IDP + Phosphoenolpyruvate + CO2 (R00726, EC 4.1.1.32). Catalysed by phosphoenolpyruvate carboxykinase (GTP): 119599535, 119599536.
Step 2: Phosphoenolpyruvate <=> 2-Phospho-D-glycerate. Reaction R00658 (Eno), as in step 9 of reaction sequence 6.
Step 3: 2-Phospho-D-glycerate <=> 3-Phospho-D-glycerate. Reaction R01518 (119601925, 119603447, 119615966), as in step 8 of reaction sequence 6.
Step 4: 3-Phospho-D-glycerate <=> 3-Phospho-D-glyceroyl phosphate. Reaction R01512 (119601275, 119601289), as in step 7 of reaction sequence 6.
Step 5: 3-Phospho-D-glyceroyl phosphate <=> D-Glyceraldehyde 3-phosphate. Reaction R01061 (Gapdh2), as in step 6 of reaction sequence 6.
Step 6: D-Glyceraldehyde 3-phosphate <=> Glycerone phosphate. Reaction R01015 (Tpi), as in step 5 of reaction sequence 6.
Step 7: Glycerone phosphate + D-Glyceraldehyde 3-phosphate <=> D-Fructose 1,6-bisphosphate. Reaction R01068 (Ald1), as in step 4 of reaction sequence 6.
Step 8: D-Fructose 1,6-bisphosphate <=> D-Fructose 6-phosphate. D-Fructose 1,6-bisphosphate + H2O <=> D-Fructose 6-phosphate + Orthophosphate (R00762, EC 3.1.3.11). Catalysed by fructose-1,6-bisphosphatase I: fbp (119612992).

[Reaction sequence 11]
Step 1: UDP-glucose <=> UDP-glucuronate. UDP-glucose + H2O + 2 NAD+ <=> UDP-glucuronate + 2 NADH + 2 H+ (R00286, EC 1.1.1.22). Catalysed by UDPglucose 6-dehydrogenase: sgl (119608902).
Step 2: UDP-glucuronate <=> beta-D-Glucuronoside. UDP-glucuronate + ROH <=> UDP + beta-D-Glucuronoside (R01383, EC 2.4.1.17). Catalysed by glucuronosyltransferase: 119600416, 119600418, Ugt317A1 (119602982), 119603578, 119604406, 119604410, 119605386, Ugt316A1 (119606372), Ugt301D1 (119607031), 119607651, 119607652, 119608528, 119608530, Ugt307A1 (119609571), 119612277.
Step 3: beta-D-Glucuronoside <=> D-Glucuronate. H2O + beta-D-Glucuronoside <=> D-Glucuronate + Alcohol (R01478, EC 3.2.1.31). Catalysed by beta-glucuronidase: 119610265, 119610267.
Step 4: D-Glucuronate <=> L-Gulonate. L-Gulonate + NADP+ <=> D-Glucuronate + NADPH + H+ (R01481, EC 1.1.1.2). Catalysed by alcohol dehydrogenase (NADP+): 119605273.
Step 5: L-Gulonate <=> 3-Dehydro-L-gulonate. L-Gulonate + NAD+ <=> 3-Dehydro-L-gulonate + NADH + H+ (R02640, EC 1.1.1.45). Catalysed by L-gulonate 3-dehydrogenase: 119600618, Had1 (119605148), 119615754.
Step 6: 3-Dehydro-L-gulonate <=> L-Xylulose. 3-Dehydro-L-gulonate <=> L-Xylulose + CO2 (R01905, EC 4.1.1.34). Catalysed by dehydro-L-gulonate decarboxylase: 119610360.
Step 7: L-Xylulose <=> Xylitol. Xylitol + NADP+ <=> L-Xylulose + NADPH + H+ (R01904, EC 1.1.1.10). Catalysed by L-xylulose reductase: 119612033.
Step 8: Xylitol <=> D-Xylulose. Xylitol + NAD+ <=> D-Xylulose + NADH + H+ (R01896, EC 1.1.1.14). Catalysed by L-iditol 2-dehydrogenase: 119613037.
Step 9: D-Xylulose <=> D-Xylulose 5-phosphate. ATP + D-Xylulose <=> ADP + D-Xylulose 5-phosphate (R01639, EC 2.7.1.17). Catalysed by xylulokinase: 119616265.

[Reaction sequence 12]
Step 1: AMP <=> IMP. AMP + H2O <=> IMP + Ammonia (R00181, EC 3.5.4.6). Catalysed by AMP deaminase: 119602176, 119615375.
Step 2: IMP <=> Inosine. IMP + H2O <=> Inosine + Orthophosphate (R01126, EC 3.1.3.5). Catalysed by 5'-nucleotidase: Nt5b (119604981), 119613206; 5'-nucleotidase: 119608886.
Step 3: From the substrate of step 1: AMP <=> Adenosine. AMP + H2O <=> Adenosine + Orthophosphate (R00183, EC 3.1.3.5). Catalysed by 5'-nucleotidase: Nt5b, 119613206; 5'-nucleotidase: 119608886.
Step 4: Adenosine <=> Inosine. Adenosine + H2O <=> Inosine + Ammonia (R01560, EC 3.5.4.4). Catalysed by adenosine deaminase CECR1: Adgf-D (119605319), Adgf-C (119605336), 119612604, 119612605.
Step 5: Inosine <=> Hypoxanthine. Inosine + Orthophosphate <=> Hypoxanthine + alpha-D-Ribose 1-phosphate (R01863, EC 2.4.2.1). Catalysed by purine-nucleoside phosphorylase: 119611579.
Step 6: Hypoxanthine <=> Xanthine. Hypoxanthine + NAD+ + H2O <=> Xanthine + NADH + H+ (R01768, EC 1.17.1.4). Catalysed by xanthine dehydrogenase/oxidase: ry (119606567), 119614919, 119614929. Alternatively: Hypoxanthine + Oxygen + H2O <=> Xanthine + Hydrogen peroxide (R01769, EC 1.17.3.2). Catalysed by xanthine dehydrogenase/oxidase: ry, 119614919, 119614929.
Step 7: Xanthine <=> Urate. Xanthine + NAD+ + H2O <=> Urate + NADH + H+ (R02103, EC 1.17.1.4). Catalysed by xanthine dehydrogenase/oxidase: ry, 119614919, 119614929. Alternatively: Xanthine + H2O + Oxygen <=> Urate + Hydrogen peroxide (R02107, EC 1.17.3.2). Catalysed by xanthine dehydrogenase/oxidase: ry, 119614919, 119614929.

[Reaction sequence 13]
Step 1: ADP <=> dADP. dADP + Thioredoxin disulfide + H2O <=> Thioredoxin + ADP (R02017, EC 1.17.4.1). Catalysed by ribonucleoside-diphosphate reductase subunit M1: RnrL (119613187); ribonucleoside-diphosphate reductase subunit M2: RnrS (119610679).
Step 2: dADP <=> dATP. ATP + dADP <=> ADP + dATP (R01137, EC 2.7.4.6). Catalysed by nucleoside-diphosphate kinase: nmdyn-D7 (119603878), 119607214, 119611368, nmdyn-D6 (119611698), awd (119612443), 119614801.
Step 3: New starting compound: GDP <=> dGDP. dGDP + Thioredoxin disulfide + H2O <=> GDP + Thioredoxin (R02019, EC 1.17.4.1). Catalysed by ribonucleoside-diphosphate reductase subunit M1: RnrL; ribonucleoside-diphosphate reductase subunit M2: RnrS.
Step 4: dGDP <=> dGTP. ATP + dGDP <=> ADP + dGTP (R01857, EC 2.7.4.6). Catalysed by nucleoside-diphosphate kinase: nmdyn-D7, 119607214, 119611368, nmdyn-D6, awd, 119614801.
Step 5: New starting compound: CDP <=> dCDP. dCDP + Thioredoxin disulfide + H2O <=> Thioredoxin + CDP (R02024, EC 1.17.4.1). Catalysed by ribonucleoside-diphosphate reductase subunit M1: RnrL; ribonucleoside-diphosphate reductase subunit M2: RnrS.
Step 6: dCDP <=> dCTP. ATP + dCDP <=> ADP + dCTP (R02326, EC 2.7.4.6). Catalysed by nucleoside-diphosphate kinase: nmdyn-D7, 119607214, 119611368, nmdyn-D6, awd, 119614801.
Step 7: New starting compound: UDP <=> dUDP. dUDP + Thioredoxin disulfide + H2O <=> Thioredoxin + UDP (R02018, EC 1.17.4.1). Catalysed by ribonucleoside-diphosphate reductase subunit M1: RnrL; ribonucleoside-diphosphate reductase subunit M2: RnrS.
Step 8: dUDP <=> dUTP. ATP + dUDP <=> ADP + dUTP (R02331, EC 2.7.4.6). Catalysed by nucleoside-diphosphate kinase: nmdyn-D7, 119607214, 119611368, nmdyn-D6, awd, 119614801.

[Reaction sequence 14]
Step 1: (6Z,9Z,12Z,15Z,18Z,21Z)-Tetracosahexaenoyl-CoA => (2E,6Z,9Z,12Z,15Z,18Z,21Z)-Tetracosaheptaenoyl-CoA. (6Z,9Z,12Z,15Z,18Z,21Z)-Tetracosahexaenoyl-CoA + Oxygen <=> (2E,6Z,9Z,12Z,15Z,18Z,21Z)-Tetracosaheptaenoyl-CoA + Hydrogen peroxide (R07934, EC 1.3.3.6). Catalysed by acyl-CoA oxidase: 119602186, 119602473, 119602474, 119607566, Acox3, ACOX1, 119614268.
Step 2: (2E,6Z,9Z,12Z,15Z,18Z,21Z)-Tetracosaheptaenoyl-CoA => (3R,6Z,9Z,12Z,15Z,18Z,21Z)-3-Hydroxytetracosahexaenoyl-CoA. (3R,6Z,9Z,12Z,15Z,18Z,21Z)-3-Hydroxytetracosahexaenoyl-CoA <=> (2E,6Z,9Z,12Z,15Z,18Z,21Z)-Tetracosaheptaenoyl-CoA + H2O (R07935, EC 4.2.1.119). Catalysed by (3R)-3-hydroxyacyl-CoA dehydrogenase / 3a,7a,12a-trihydroxy-5b-cholest-24-enoyl-CoA hydratase / enoyl-CoA hydratase 2: Mfe2 (119599856).
Step 3: (3R,6Z,9Z,12Z,15Z,18Z,21Z)-3-Hydroxytetracosahexaenoyl-CoA => (6Z,9Z,12Z,15Z,18Z,21Z)-3-Oxotetracosahexaenoyl-CoA. (3R,6Z,9Z,12Z,15Z,18Z,21Z)-3-Hydroxytetracosahexaenoyl-CoA + NAD+ <=> (6Z,9Z,12Z,15Z,18Z,21Z)-3-Oxotetracosahexaenoyl-CoA + NADH + H+ (R07936, EC 1.1.1.-). Catalysed by (3R)-3-hydroxyacyl-CoA dehydrogenase / 3a,7a,12a-trihydroxy-5b-cholest-24-enoyl-CoA hydratase / enoyl-CoA hydratase 2: Mfe2.
Step 4: (6Z,9Z,12Z,15Z,18Z,21Z)-3-Oxotetracosahexaenoyl-CoA => (4Z,7Z,10Z,13Z,16Z,19Z)-Docosahexaenoyl-CoA. (4Z,7Z,10Z,13Z,16Z,19Z)-Docosahexaenoyl-CoA + Acetyl-CoA <=> CoA + (6Z,9Z,12Z,15Z,18Z,21Z)-3-Oxotetracosahexaenoyl-CoA (R07937, EC 2.3.1.176). Catalysed by sterol carrier protein 2: ScpX (119603570).
Step 5: New starting compound: (6Z,9Z,12Z,15Z,18Z)-Tetracosapentaenoyl-CoA => (2E,6Z,9Z,12Z,15Z,18Z)-Tetracosahexaenoyl-CoA. (6Z,9Z,12Z,15Z,18Z)-Tetracosapentaenoyl-CoA + Oxygen <=> (2E,6Z,9Z,12Z,15Z,18Z)-Tetracosahexaenoyl-CoA + Hydrogen peroxide (R07950, EC 1.3.3.6). Catalysed by acyl-CoA oxidase: 119602186, 119602473, 119602474, 119607566, Acox3, ACOX1, 119614268.
Step 6: (2E,6Z,9Z,12Z,15Z,18Z)-Tetracosahexaenoyl-CoA => (3R,6Z,9Z,12Z,15Z,18Z)-3-Hydroxytetracosapentaenoyl-CoA. (3R,6Z,9Z,12Z,15Z,18Z)-3-Hydroxytetracosapentaenoyl-CoA <=> (2E,6Z,9Z,12Z,15Z,18Z)-Tetracosahexaenoyl-CoA + H2O (R07951, EC 4.2.1.119). Catalysed by (3R)-3-hydroxyacyl-CoA dehydrogenase / 3a,7a,12a-trihydroxy-5b-cholest-24-enoyl-CoA hydratase / enoyl-CoA hydratase 2: Mfe2.
Step 7: (3R,6Z,9Z,12Z,15Z,18Z)-3-Hydroxytetracosapentaenoyl-CoA => (6Z,9Z,12Z,15Z,18Z)-3-Oxotetracosapentaenoyl-CoA. (3R,6Z,9Z,12Z,15Z,18Z)-3-Hydroxytetracosapentaenoyl-CoA + NAD+ <=> (6Z,9Z,12Z,15Z,18Z)-3-Oxotetracosapentaenoyl-CoA + NADH + H+ (R07952, EC 1.1.1.-). Catalysed by (3R)-3-hydroxyacyl-CoA dehydrogenase / 3a,7a,12a-trihydroxy-5b-cholest-24-enoyl-CoA hydratase / enoyl-CoA hydratase 2: Mfe2.
Step 8: (6Z,9Z,12Z,15Z,18Z)-3-Oxotetracosapentaenoyl-CoA => (4Z,7Z,10Z,13Z,16Z)-Docosapentaenoyl-CoA. (4Z,7Z,10Z,13Z,16Z)-Docosapentaenoyl-CoA + Acetyl-CoA <=> CoA + (6Z,9Z,12Z,15Z,18Z)-3-Oxotetracosapentaenoyl-CoA (R07953, EC 2.3.1.176). Catalysed by sterol carrier protein 2: ScpX.

[Reaction sequence 15]
Step 1: Glycine <=> 5-Aminolevulinate. Succinyl-CoA + Glycine <=> 5-Aminolevulinate + CoA + CO2 (R00830, EC 2.3.1.37). Catalysed by 5-aminolevulinate synthase: Alas (119600641).
Step 2: 5-Aminolevulinate <=> Porphobilinogen. 2 5-Aminolevulinate <=> Porphobilinogen + 2 H2O (R00036, EC 4.2.1.24). Catalysed by porphobilinogen synthase: 119608303.
Step 3: Porphobilinogen <=> Hydroxymethylbilane. 4 Porphobilinogen + H2O <=> Hydroxymethylbilane + 4 Ammonia (R00084, EC 2.5.1.61). Catalysed by hydroxymethylbilane synthase: l(3)02640 (119600820).
Step 4: Hydroxymethylbilane <=> Uroporphyrinogen III. Hydroxymethylbilane <=> Uroporphyrinogen III + H2O (R03165, EC 4.2.1.75). Catalysed by uroporphyrinogen-III synthase: Uros1 (119604137).
Step 5: Uroporphyrinogen III <=> Coproporphyrinogen III. Uroporphyrinogen III <=> Coproporphyrinogen III + 4 CO2 (R03197, EC 4.1.1.37). Catalysed by uroporphyrinogen decarboxylase: Urod (119603502).
Step 6: Coproporphyrinogen III <=> Protoporphyrinogen IX. Coproporphyrinogen III + Oxygen <=> Protoporphyrinogen IX + 2 CO2 + 2 H2O (R03220, EC 1.3.3.3). Catalysed by coproporphyrinogen III oxidase: Coprox (119616514).
Step 7: Protoporphyrinogen IX <=> Protoporphyrin. Protoporphyrinogen IX + 3 Oxygen <=> Protoporphyrin + 3 Hydrogen peroxide (R03222, EC 1.3.3.4). Catalysed by protoporphyrinogen/coproporphyrinogen III oxidase: Ppox (119608943).
Step 8: Protoporphyrin <=> Heme. Protoporphyrin + Fe2+ <=> Heme + 2 H+ (R00310, EC 4.98.1.1). Catalysed by protoporphyrin/coproporphyrin ferrochelatase: FeCH (119600801).

[Reaction sequence 16 (genes listed for only part of it)]
Step 1: 4-Hydroxybenzoate + all-trans-Polyprenyl diphosphate <=> 4-Hydroxy-3-polyprenylbenzoate. all-trans-Polyprenyl diphosphate + 4-Hydroxybenzoate <=> 4-Hydroxy-3-polyprenylbenzoate + Diphosphate (R05000, EC 2.5.1.39). Catalysed by 4-hydroxybenzoate polyprenyltransferase: Coq2 (119610517).
Step 2: 4-Hydroxy-3-polyprenylbenzoate <=> 3,4-Dihydroxy-5-polyprenylbenzoate. 4-Hydroxy-3-polyprenylbenzoate + 2 Reduced [2Fe-2S] ferredoxin + Oxygen + 2 H+ <=> 3,4-Dihydroxy-5-polyprenylbenzoate + 2 Oxidized [2Fe-2S] ferredoxin + H2O (R08770, EC 1.14.15.45). Catalysed by 4-hydroxy-3-polyprenylbenzoate 5-hydroxylase / 2-methoxy-6-polyprenylphenol 4-hydroxylase: Coq6 (119604743).
Step 3: 3,4-Dihydroxy-5-polyprenylbenzoate <=> 3-Methoxy-4-hydroxy-5-polyprenylbenzoate. 3,4-Dihydroxy-5-polyprenylbenzoate + S-Adenosyl-L-methionine <=> 3-Methoxy-4-hydroxy-5-polyprenylbenzoate + S-Adenosyl-L-homocysteine (R08771, EC 2.1.1.114). Catalysed by polyprenyldihydroxybenzoate methyltransferase / 3-demethylubiquinol 3-O-methyltransferase: Coq3 (119611129).
Step 4: 3-Methoxy-4-hydroxy-5-polyprenylbenzoate <=> 2-Polyprenyl-6-methoxyphenol. 3-Methoxy-4-hydroxy-5-polyprenylbenzoate <=> 2-Polyprenyl-6-methoxyphenol + CO2 (R08772, EC 4.1.1.130). Catalysed by 4-hydroxy-3-methoxy-5-polyprenylbenzoate decarboxylase: 119610704, 119610705.
Step 5: 2-Polyprenyl-6-methoxyphenol <=> 2-Methoxy-6-all-trans-polyprenyl-1,4-benzoquinol. 2-Polyprenyl-6-methoxyphenol + 2 Reduced [2Fe-2S] ferredoxin + Oxygen + 2 H+ <=> 2-Methoxy-6-all-trans-polyprenyl-1,4-benzoquinol + 2 Oxidized [2Fe-2S] ferredoxin + H2O (R13426, EC 1.14.15.46). Catalysed by 4-hydroxy-3-polyprenylbenzoate 5-hydroxylase / 2-methoxy-6-polyprenylphenol 4-hydroxylase: Coq6.
Step 6: 2-Methoxy-6-all-trans-polyprenyl-1,4-benzoquinol <=> 5-Methoxy-2-methyl-3-(all-trans-polyprenyl)benzene-1,4-diol. S-Adenosyl-L-methionine + 2-Methoxy-6-all-trans-polyprenyl-1,4-benzoquinol <=> S-Adenosyl-L-homocysteine + 5-Methoxy-2-methyl-3-(all-trans-polyprenyl)benzene-1,4-diol (R09737, EC 2.1.1.201). Catalysed by 2-methoxy-6-polyprenyl-1,4-benzoquinol methylase: Coq5 (119606999).
Step 7: 5-Methoxy-2-methyl-3-(all-trans-polyprenyl)benzene-1,4-diol => 2-Polyprenyl-3-methyl-6-methoxy-1,4-benzoquinone. Reaction R13456. No gene is listed for this step.
Step 8: 2-Polyprenyl-3-methyl-6-methoxy-1,4-benzoquinone <=> 2-Polyprenyl-3-methyl-5-hydroxy-6-methoxy-1,4-benzoquinone. 2-Polyprenyl-3-methyl-6-methoxy-1,4-benzoquinone + NADH + Oxygen <=> 2-Polyprenyl-3-methyl-5-hydroxy-6-methoxy-1,4-benzoquinone + NAD+ + H2O (R13408, EC 1.14.13.253). Catalysed by 3-demethoxyubiquinone 3-hydroxylase (NADH): Coq7 (119603724).
Step 9: 2-Polyprenyl-3-methyl-5-hydroxy-6-methoxy-1,4-benzoquinone <=> Ubiquinone. 2-Polyprenyl-3-methyl-5-hydroxy-6-methoxy-1,4-benzoquinone + S-Adenosyl-L-methionine <=> Ubiquinone + S-Adenosyl-L-homocysteine (R08781, EC 2.1.1.64). Catalysed by polyprenyldihydroxybenzoate methyltransferase / 3-demethylubiquinol 3-O-methyltransferase: Coq3.

[Reaction sequence 17]
Step 1: Uracil <=> 5,6-Dihydrouracil. 5,6-Dihydrouracil + NADP+ <=> Uracil + NADPH + H+ (R00978, EC 1.3.1.2). Catalysed by dihydropyrimidine dehydrogenase (NADP+): su(r) (119599940).
Step 2: 5,6-Dihydrouracil <=> 3-Ureidopropionate. 5,6-Dihydrouracil + H2O <=> 3-Ureidopropionate (R02269, EC 3.5.2.2). Catalysed by dihydropyrimidinase: 119607462, 119607472.
Step 3: 3-Ureidopropionate <=> beta-Alanine. 3-Ureidopropionate + H2O <=> beta-Alanine + CO2 + Ammonia (R00905, EC 3.5.1.6). Catalysed by beta-ureidopropionase: 119602017.
Step 4: New starting compound: Thymine <=> (R)-5,6-Dihydrothymine. (R)-5,6-Dihydrothymine + NADP+ <=> Thymine + NADPH + H+ (R01415, EC 1.3.1.2). Catalysed by dihydropyrimidine dehydrogenase (NADP+): su(r).
Step 5: (R)-5,6-Dihydrothymine <=> (R)-3-Ureidoisobutyrate. (R)-5,6-Dihydrothymine + H2O <=> (R)-3-Ureidoisobutyrate (R03055, EC 3.5.2.2). Catalysed by dihydropyrimidinase: 119607462, 119607472.
Step 6: (R)-3-Ureidoisobutyrate <=> (R)-3-Amino-2-methylpropanoate. (R)-3-Ureidoisobutyrate + H2O <=> (R)-3-Amino-2-methylpropanoate + CO2 + Ammonia (R04666, EC 3.5.1.6). Catalysed by beta-ureidopropionase: 119602017.

[Reaction sequence 18]
Step 1: Propanoyl-CoA <=> Propenoyl-CoA. Propanoyl-CoA + Oxygen <=> Propenoyl-CoA + Hydrogen peroxide (R12356, EC 1.3.3.6). Catalysed by acyl-CoA oxidase: 119602186, 119602473, 119602474, 119607566, Acox3, ACOX1, 119614268.
Step 2: Propenoyl-CoA <=> 3-Hydroxypropionyl-CoA. 3-Hydroxypropionyl-CoA <=> Propenoyl-CoA + H2O (R03045, EC 4.2.1.17). Catalysed by enoyl-CoA hydratase: 119613122, 119613123; enoyl-CoA hydratase / long-chain 3-hydroxyacyl-CoA dehydrogenase: Mtpalpha.
Step 3: 3-Hydroxypropionyl-CoA <=> 3-Hydroxypropanoate. 3-Hydroxypropanoate + CoA <=> 3-Hydroxypropionyl-CoA + H2O (R03158, EC 3.1.2.4). Catalysed by 3-hydroxyisobutyryl-CoA hydrolase: Hibch (119606274).
Step 4: 3-Hydroxypropanoate <=> 3-Oxopropanoate. 3-Hydroxypropanoate + NAD+ <=> 3-Oxopropanoate + NADH + H+ (R01608, EC 1.1.1.59). Catalysed by 3-hydroxyisobutyrate/3-hydroxypropionate dehydrogenase: 119606477.
Step 5: 3-Oxopropanoate <=> Acetyl-CoA. 3-Oxopropanoate + CoA + NAD+ <=> Acetyl-CoA + CO2 + NADH + H+ (R00705, EC 1.2.1.18, 1.2.1.27). Catalysed by malonate-semialdehyde dehydrogenase (acetylating) / methylmalonate-semialdehyde dehydrogenase: 119603614. Alternatively: 3-Oxopropanoate + CoA + NADP+ <=> Acetyl-CoA + CO2 + NADPH + H+ (R00706, EC 1.2.1.18). Catalysed by malonate-semialdehyde dehydrogenase (acetylating) / methylmalonate-semialdehyde dehydrogenase: 119603614.

[Reaction sequence 19]
Step 1: GTP <=> Formamidopyrimidine nucleoside triphosphate. GTP + H2O <=> Formamidopyrimidine nucleoside triphosphate (R00428, EC 3.5.4.16). Catalysed by GTP cyclohydrolase IA: Pu (119600091).
Step 2: Formamidopyrimidine nucleoside triphosphate <=> 2,5-Diaminopyrimidine nucleoside triphosphate. Formamidopyrimidine nucleoside triphosphate + H2O <=> 2,5-Diaminopyrimidine nucleoside triphosphate + Formate (R05046, EC 3.5.4.16). Catalysed by GTP cyclohydrolase IA: Pu.
Step 3: 2,5-Diaminopyrimidine nucleoside triphosphate <=> 2,5-Diamino-6-(5'-triphosphoryl-3',4'-trihydroxy-2'-oxopentyl)-amino-4-oxopyrimidine (R05048, EC 3.5.4.16). Catalysed by GTP cyclohydrolase IA: Pu.
Step 4: 2,5-Diamino-6-(5'-triphosphoryl-3',4'-trihydroxy-2'-oxopentyl)-amino-4-oxopyrimidine <=> 7,8-Dihydroneopterin 3'-triphosphate. 7,8-Dihydroneopterin 3'-triphosphate + H2O <=> 2,5-Diamino-6-(5'-triphosphoryl-3',4'-trihydroxy-2'-oxopentyl)-amino-4-oxopyrimidine (R04639, EC 3.5.4.16). Catalysed by GTP cyclohydrolase IA: Pu.
Step 5: 7,8-Dihydroneopterin 3'-triphosphate <=> 6-Pyruvoyltetrahydropterin. 7,8-Dihydroneopterin 3'-triphosphate <=> 6-Pyruvoyltetrahydropterin + Triphosphate (R04286, EC 4.2.3.12). Catalysed by 6-pyruvoyltetrahydropterin/6-carboxytetrahydropterin synthase: purple (119600138).
Step 6: 6-Pyruvoyltetrahydropterin <=> Tetrahydrobiopterin. Tetrahydrobiopterin + 2 NADP+ <=> 6-Pyruvoyltetrahydropterin + 2 NADPH + 2 H+ (R08208, EC 1.1.1.153). Catalysed by sepiapterin reductase: Sptr (119605985), 119605996.

[Reaction sequence 20]
Step 1: UDP <=> dUDP. Reaction R02018 (RnrL, RnrS), as in step 7 of reaction sequence 13.
Step 2: dUDP <=> dUTP. Reaction R02331 (nmdyn-D7, 119607214, 119611368, nmdyn-D6, awd, 119614801), as in step 8 of reaction sequence 13.
Step 3: dUTP <=> dUMP. dUTP + H2O <=> dUMP + Diphosphate (R02100, EC 3.6.1.23). Catalysed by dUTP diphosphatase: dUTPase (119602949).
Step 4: dUMP <=> dTMP. dUMP + 5,10-Methylenetetrahydrofolate <=> Dihydrofolate + dTMP (R02101, EC 2.1.1.45). Catalysed by thymidylate synthase: 119609764.
Step 5: dTMP <=> dTDP. ATP + dTMP <=> ADP + dTDP (R02094, EC 2.7.4.9). Catalysed by dTMP kinase: 119608574.
Step 6: dTDP <=> dTTP. ATP + dTDP <=> ADP + dTTP (R02093, EC 2.7.4.6). Catalysed by nucleoside-diphosphate kinase: nmdyn-D7, 119607214, 119611368, nmdyn-D6, awd, 119614801.

[Reaction sequence 21]
Step 1: IMP <=> Xanthosine 5'-phosphate. IMP + NAD+ + H2O <=> Xanthosine 5'-phosphate + NADH + H+ (R01130, EC 1.1.1.205). Catalysed by IMP dehydrogenase: ras (119609144).
Step 2: Xanthosine 5'-phosphate <=> GMP. ATP + Xanthosine 5'-phosphate + Ammonia <=> AMP + Diphosphate + GMP (R01230, EC 6.3.5.2). Catalysed by GMP synthase (glutamine-hydrolysing): bur (119599876), 119615250. Alternatively: ATP + Xanthosine 5'-phosphate + L-Glutamine + H2O <=> AMP + Diphosphate + GMP + L-Glutamate (R01231, EC 6.3.5.2). Catalysed by GMP synthase (glutamine-hydrolysing): bur, 119615250.
Step 3: GMP <=> GDP. ATP + GMP <=> ADP + GDP (R00332, EC 2.7.4.8). Catalysed by guanylate kinase: 119607464, 119607465.
Step 4: GDP <=> GTP. ATP + GDP <=> ADP + GTP (R00330, EC 2.7.4.6). Catalysed by nucleoside-diphosphate kinase: nmdyn-D7, 119607214, 119611368, nmdyn-D6, awd, 119614801.

[Reaction sequence 22]
Step 1: UMP <=> UDP. ATP + UMP <=> ADP + UDP (R00158, EC 2.7.4.14). Catalysed by UMP-CMP kinase: Dak1 (119616545).
Step 2: UDP <=> UTP. ATP + UDP <=> ADP + UTP (R00156, EC 2.7.4.6). Catalysed by nucleoside-diphosphate kinase: nmdyn-D7, 119607214, 119611368, nmdyn-D6, awd, 119614801.
Step 3: UTP <=> CTP. ATP + UTP + Ammonia <=> ADP + Orthophosphate + CTP (R00571, EC 6.3.4.2). Catalysed by CTP synthase: Ctps (119600221). Alternatively: ATP + UTP + L-Glutamine + H2O <=> ADP + Orthophosphate + CTP + L-Glutamate (R00573, EC 6.3.4.2). Catalysed by CTP synthase: Ctps.
Step 4: CTP <=> CDP. ATP + CDP <=> ADP + CTP (R00570, EC 2.7.4.6). Catalysed by nucleoside-diphosphate kinase: nmdyn-D7, 119607214, 119611368, nmdyn-D6, awd, 119614801.

[Reaction sequence 23]
Step 1: Tetrahydrofolate <=> 5,10-Methylenetetrahydrofolate. 5,10-Methylenetetrahydrofolate + Glycine + H2O <=> Tetrahydrofolate + L-Serine (R00945, EC 2.1.2.1). Catalysed by glycine hydroxymethyltransferase: Shmt (119605479).

Name of this pathway: Metabolic pathways - Lucilia sericata (common green bottle fly)
KEGG pathway lsq01100
